AGORA2 Campylobacter coli 317 04: Tetrahydrobiopterin metabolism
Organism: Campylobacter coli 317 04
3 reactions and 3 genes.

1. 6, 7-Dihydropteridine Reductase (DHPR), EC 1.5.1.34
   6,7-dihydrobiopterin + H+ + NADH -> NAD+ + 5,6,7,8-tetrahydrobiopterin  (cytosol)
   Genes: CCO71_RS00975 or CCO71_RS00980

2. GTP Cyclohydrolase I (GTPCI), EC 3.5.4.16
   GTP + H2O -> 7,8-dihydroneopterin 3-triphosphate(4-) + Formate + H+  (cytosol)
   Genes: 887300.3.1023_1.peg

3. NADPH:6, 7-Dihydropteridine Oxidoreductase Ec:1.5.1.34 (r0398)
   6,7-dihydrobiopterin + H+ + NADPH -> NADP+ + 5,6,7,8-tetrahydrobiopterin  (cytosol)
   Genes: CCO71_RS00980 or CCO71_RS00975

Genes: CCO71_RS00975, CCO71_RS00980, 887300.3.1023_1.peg